Propanoate metabolism - Stenotrophomonas maltophilia D457
KEGG pathway smz00640
Organism: Stenotrophomonas maltophilia D457 (Prokaryotes > Bacteria > other Gammaproteobacteria > Stenotrophomonas)
Genes are placed on KEGG's reference pathway by orthology. The organism may not use every step.
Class: Metabolism > Carbohydrate metabolism

Methylcitrate cycle (module M00982, complete in this genome)
1) Oxaloacetate + Propanoyl-CoA <=> 2-Methylcitrate. 2-Methylcitrate + CoA <=> Propanoyl-CoA + Oxaloacetate + H2O (R00931, EC 2.3.3.5). Catalysed by 2-methylcitrate synthase: prpC (SMD_3181).
2) 2-Methylcitrate => 2-Methyl-trans-aconitate. 2-Methylcitrate <=> 2-Methyl-trans-aconitate + H2O (R11263, EC 4.2.1.117). Catalysed by 2-methylcitrate dehydratase (2-methyl-trans-aconitate forming): acnA (SMD_3180).
3) 2-Methyl-trans-aconitate <=> (Z)-But-2-ene-1,2,3-tricarboxylate (R11264, EC 5.3.3.-). Catalysed by 2-methylaconitate isomerase: SMD_3177.
Alternative to steps 2-3: 2-Methylcitrate => (Z)-But-2-ene-1,2,3-tricarboxylate. 2-Methylcitrate <=> (Z)-But-2-ene-1,2,3-tricarboxylate + H2O (R04424, EC 4.2.1.79). Catalysed by 2-methylcitrate dehydratase: prpD (SMD_3176).
4) (Z)-But-2-ene-1,2,3-tricarboxylate <=> (2S,3R)-3-Hydroxybutane-1,2,3-tricarboxylate. (2S,3R)-3-Hydroxybutane-1,2,3-tricarboxylate <=> (Z)-But-2-ene-1,2,3-tricarboxylate + H2O (R04425, EC 4.2.1.99). Catalysed by aconitate hydratase 2 / 2-methylisocitrate dehydratase: acnB (SMD_2025).
5) (2S,3R)-3-Hydroxybutane-1,2,3-tricarboxylate <=> Succinate. (2S,3R)-3-Hydroxybutane-1,2,3-tricarboxylate <=> Pyruvate + Succinate (R00409, EC 4.1.3.30). Catalysed by methylisocitrate lyase: prpB (SMD_3182).
6) Succinate => Fumarate. Quinone + Succinate <=> Hydroquinone + Fumarate (R02164, EC 1.3.5.1). Catalysed by succinate dehydrogenase flavoprotein subunit: sdhA (SMD_1734); succinate dehydrogenase iron-sulfur subunit: sdhB (SMD_1735); succinate dehydrogenase cytochrome b subunit: sdhC (SMD_1732); succinate dehydrogenase membrane anchor subunit: sdhD (SMD_1733).
7) Fumarate => (S)-Malate. (S)-Malate <=> Fumarate + H2O (R01082, EC 4.2.1.2). Catalysed by fumarate hydratase, class I: SMD_2800; fumarate hydratase, class II: fumC (SMD_2769).
8) (S)-Malate => Oxaloacetate. (S)-Malate + NAD+ <=> Oxaloacetate + NADH + H+ (R00342, EC 1.1.1.37). Catalysed by malate dehydrogenase: mdh (SMD_0819). Alternatively: (S)-Malate + Quinone <=> Oxaloacetate + Hydroquinone (R00361, EC 1.1.5.4). Catalysed by malate dehydrogenase (quinone): mqo (SMD_1155).

Further reactions
Propenoyl-CoA <=> 3-Hydroxypropionyl-CoA. 3-Hydroxypropionyl-CoA <=> Propenoyl-CoA + H2O (R03045, EC 4.2.1.17). Catalysed by 3-hydroxyacyl-CoA dehydrogenase / enoyl-CoA hydratase / 3-hydroxybutyryl-CoA epimerase: SMD_3133.
3-Oxopropanoate => Acetyl-CoA. 3-Oxopropanoate + CoA + NAD+ <=> Acetyl-CoA + CO2 + NADH + H+ (R00705, EC 1.2.1.18, 1.2.1.27). Catalysed by malonate-semialdehyde dehydrogenase (acetylating) / methylmalonate-semialdehyde dehydrogenase: SMD_0229.
3-Oxopropanoate => Acetyl-CoA. 3-Oxopropanoate + CoA + NADP+ <=> Acetyl-CoA + CO2 + NADPH + H+ (R00706, EC 1.2.1.18). Catalysed by malonate-semialdehyde dehydrogenase (acetylating) / methylmalonate-semialdehyde dehydrogenase: SMD_0229.
Propanoyl-CoA <=> Propionyladenylate. Propionyladenylate + CoA <=> AMP + Propanoyl-CoA (R00926, EC 6.2.1.1, 6.2.1.17). Catalysed by acetyl-CoA synthetase: acsA (SMD_4155); propionyl-CoA synthetase: prpE (SMD_0821).
Propionyladenylate <=> Propanoate. ATP + Propanoate <=> Diphosphate + Propionyladenylate (R01354, EC 6.2.1.1, 6.2.1.17). Catalysed by acetyl-CoA synthetase: acsA; propionyl-CoA synthetase: prpE.
Thiamin diphosphate + 2-Oxobutanoate => 2-(alpha-Hydroxypropyl)thiamine diphosphate. 2-Oxobutanoate + Thiamin diphosphate <=> 2-(alpha-Hydroxypropyl)thiamine diphosphate + CO2 (R10996, EC 1.2.4.4). Catalysed by 2-oxoisovalerate dehydrogenase E1 component subunit alpha: pdhA (SMD_3930); 2-oxoisovalerate dehydrogenase E1 component subunit beta: pdhB (SMD_3931); 2-oxoisovalerate dehydrogenase E1 component: SMD_2785.
2-(alpha-Hydroxypropyl)thiamine diphosphate + Enzyme N6-(lipoyl)lysine <=> Enzyme N6-(S-propyldihydrolipoyl)lysine + Thiamin diphosphate (R10997, EC 1.2.4.4). Catalysed by 2-oxoisovalerate dehydrogenase E1 component subunit alpha: pdhA; 2-oxoisovalerate dehydrogenase E1 component subunit beta: pdhB; 2-oxoisovalerate dehydrogenase E1 component: SMD_2785.
Enzyme N6-(S-propyldihydrolipoyl)lysine => Enzyme N6-(dihydrolipoyl)lysine + Propanoyl-CoA. Propanoyl-CoA + Enzyme N6-(dihydrolipoyl)lysine <=> CoA + Enzyme N6-(S-propyldihydrolipoyl)lysine (R10998, EC 2.3.1.168). Catalysed by 2-oxoisovalerate dehydrogenase E2 component (dihydrolipoyl transacylase): SMD_3933.
Enzyme N6-(dihydrolipoyl)lysine => Enzyme N6-(lipoyl)lysine. Enzyme N6-(dihydrolipoyl)lysine + NAD+ <=> Enzyme N6-(lipoyl)lysine + NADH + H+ (R07618, EC 1.8.1.4). Catalysed by dihydrolipoyl dehydrogenase: odhL (SMD_2776), lpdA (SMD_3708).
Propenoyl-CoA => Propanoyl-CoA. Propanoyl-CoA + NADP+ <=> Propenoyl-CoA + NADPH + H+ (R00919, EC 1.3.1.-). Catalysed by acrylyl-CoA reductase (NADPH): SMD_2670, SMD_3169.
3-Oxopropanoate <=> beta-Alanine. L-Alanine + 3-Oxopropanoate <=> Pyruvate + beta-Alanine (R00907, EC 2.6.1.18). Catalysed by beta-alanine--pyruvate transaminase: aptA (SMD_1401).
beta-Alanine <=> 3-Oxopropanoate. beta-Alanine + 2-Oxoglutarate <=> 3-Oxopropanoate + L-Glutamate (R00908, EC 2.6.1.19). Catalysed by 4-aminobutyrate aminotransferase / (S)-3-amino-2-methylpropionate transaminase / 5-aminovalerate transaminase: dat (SMD_1253).
Acetyl-CoA => Malonyl-CoA. ATP + Acetyl-CoA + HCO3- <=> ADP + Orthophosphate + Malonyl-CoA (R00742, EC 6.4.1.2). Catalysed by acetyl-CoA carboxylase, biotin carboxylase subunit: accC (SMD_3835); acetyl-CoA carboxylase carboxyl transferase subunit alpha: accA (SMD_1321); acetyl-CoA carboxylase carboxyl transferase subunit beta: accD (SMD_2989); acetyl-CoA carboxylase biotin carboxyl carrier protein: accB (SMD_3834).
(S)-Methylmalonate semialdehyde => Propanoyl-CoA. (S)-Methylmalonate semialdehyde + CoA + NAD+ <=> Propanoyl-CoA + CO2 + NADH + H+ (R00935, EC 1.2.1.27). Catalysed by malonate-semialdehyde dehydrogenase (acetylating) / methylmalonate-semialdehyde dehydrogenase: SMD_0229.
Succinate <=> Succinyl-CoA. ATP + Succinate + CoA <=> ADP + Orthophosphate + Succinyl-CoA (R00405, EC 6.2.1.5). Catalysed by succinyl-CoA synthetase alpha subunit: sucD (SMD_3354); succinyl-CoA synthetase beta subunit: sucC (SMD_3355).

Modules complete in this genome
Methylcitrate cycle (M00982)
